One subsystem of SRR9219833.asm1 (Gibbons-Lab/2021_microbiome_course_data), a genome-scale metabolic model of an organism or community that the file does not name: 4 reactions and 2 genes.
The model file names no subsystems; reactions are grouped by the subsystem or pathway that their identifiers have in BiGG, VMH, KEGG or MetaCyc, so a group may be only a fragment of its pathway.

1. Enoyl CoA hydratase  bacterial, EC 4.2.1.17
   2-Methylprop-2-enoyl-CoA + H2O + H+ <=> S 3 Hydroxyisobutyryl CoA C25H38N7O18P3S  (cytosol)

2. 3 hydroxyacyl CoA dehydrogenase  acetoacetyl CoA, EC 1.1.1.35
   Acetoacetyl-CoA + H+ + Nicotinamide adenine dinucleotide - reduced <=> S 3 Hydroxybutyryl CoA + Nicotinamide adenine dinucleotide  (cytosol)
   Genes: k141_16_240

3. 3 hydroxyacyl CoA dehydrogenase
   3-Hydroxy-2-methylpropanoate + Nicotinamide adenine dinucleotide => H+ + S Methylmalonate semialdehyde + Nicotinamide adenine dinucleotide - reduced  (cytosol)
   Genes: k141_16_240

4. B-ketoacyl synthetase (n-C14:0), EC 2.3.1.41
   Acetyl-CoA + 17 H+ + 6 Malonyl CoA + 12 Nicotinamide adenine dinucleotide phosphate - reduced => 6 CO2 + 7 Coenzyme A + 5 H2O + 12 Nicotinamide adenine dinucleotide phosphate + Tetradecanoate (n-C14:0)  (cytosol)
   Genes: k141_16_318

Subsystem: Lipids